Lipids in an organism or community that the file does not name
Subsystem of model_1 (rafaefarrukh/BSc_Thesis), a genome-scale metabolic model of an organism or community that the file does not name. It holds 23 reactions and 25 genes.
The model file names no subsystems; reactions are grouped by the subsystem or pathway that their identifiers have in BiGG, VMH, KEGG or MetaCyc, so a group may be only a fragment of its pathway.

1. Acetyl CoA C acyltransferase  decanoyl CoA (ACACT5r_1), EC 2.3.1.16
   Acetyl-CoA + Decanoyl CoA <=> 3-Oxododecanoyl-CoA + CoA  (cytosol)
   Genes: BHNFPM_03512

2. Acetyl CoA C acyltransferase  dodecanoyl CoA (ACACT6r_1)
   Acetyl-CoA + Dodecanoyl CoA n C120CoA <=> 3-Oxotetradecanoyl-CoA + CoA  (cytosol)
   Genes: BHNFPM_03512

3. Acyl CoA dehydrogenase  2 methylbutnoyl CoA (ACOAD20), EC 1.3.99.2
   2 2-Methylbutanoyl-CoA + O2 => 2 Trans-2-Methylbut-2-enoyl-CoA + 2 H2O  (cytosol)
   Genes: BHNFPM_00492 or BHNFPM_02959 or BHNFPM_03511

4. Acyl CoA dehydrogenase  decanoyl CoA (ACOAD4_1), EC 1.3.99.3
   Decanoyl CoA + NAD+ <=> Trans-Dec-2-enoyl-CoA + H+ + NADH  (cytosol)
   Genes: BHNFPM_04190 or BHNFPM_04191

5. Acyl CoA dehydrogenase  dodecanoyl CoA (ACOAD5_1)
   Dodecanoyl CoA n C120CoA + NAD+ <=> H+ + NADH + Trans Dodec 2 enoyl CoA  (cytosol)
   Genes: BHNFPM_04190 or BHNFPM_04191

6. 3 hydroxyacyl CoA dehydratase  3 hydroxydodecanoyl CoA (ECOAH5_1), EC 4.2.1.17, 4.2.1.74
   (S)-3-Hydroxydodecanoyl-CoA <=> H2O + Trans Dodec 2 enoyl CoA  (cytosol)
   Genes: BHNFPM_01656 or BHNFPM_03168

7. Acyl-CoA dehydrogenase (hexadecanoyl-CoA) (ACOAD7)
   NAD+ + Palmitoyl-CoA (n-C16:0CoA) <=> H+ + Trans-Hexadec-2-enoyl-CoA + NADH  (cytosol)
   Genes: BHNFPM_04190 or BHNFPM_04191

8. Enoyl CoA hydratase  bacterial (ECOAH2c), EC 4.2.1.17
   2-Methylprop-2-enoyl-CoA + H2O + H+ <=> S 3 Hydroxyisobutyryl CoA C25H38N7O18P3S  (cytosol)
   Genes: BHNFPM_01656 or BHNFPM_03168

9. Fatty acid  CoA ligase  Iso C140 (FACOAL140_ISO)
   ATP + CoA + Fatty acid (Iso-C14:0) <=> AMP + Iso C140 CoA C35H58N7O17P3S1 + Diphosphate  (cytosol)
   Genes: BHNFPM_01655 or BHNFPM_02506 or BHNFPM_03170 or BHNFPM_04383

10. 1 acylglycerol 3 phosphate O acyltransferase (AGPATr_BS)
   0.01 1 Acyl sn glycerol 3 phsophate + 0.07 Iso C170 CoA C38H64N7O17P3S1 + 0.17 Anteiso C170 CoA C38H64N7O17P3S1 + 0.01 Iso C140 CoA C35H58N7O17P3S1 + 0.2 Iso C150 CoA C36H60N7O17P3S1 + 0.34 Anteiso C150 CoA C36H60N7O17P3S1 + 0.05 Iso C160 CoA C37H62N7O17P3S1 + 0.1 Palmitoyl-CoA (n-C16:0CoA) + 0.03 Stearyl CoA n C180CoA + 0.03 Tetradecanoyl-CoA (n-C14:0CoA) <=> 0.01 1 2 diacyl sn glycerol 3 phosphate + CoA  (cytosol)
   Genes: BHNFPM_02239

11. Phosphatidic acid phosphatase (PAP_BS)
   0.01 1 2 diacyl sn glycerol 3 phosphate + H2O => 0.01 1 2 diacylglycerol + Phosphate  (cytosol)

12. Diacylglycerol kinase (DAGK_BS)
   0.01 1 2 diacylglycerol + ATP => 0.01 1 2 diacyl sn glycerol 3 phosphate + ADP + H+  (cytosol)
   Genes: BHNFPM_02971

13. UDP glucosyltransferase  diglucosyl (UGT_BS)
   0.01 1 2 diacylglycerol + 2 UDPglucose => 0.01 Diglucosyl 1 2 diacylglycerol + 2 H+ + 2 UDP  (cytosol)
   Genes: BHNFPM_03671

14. Glycerol 3 phosphate O acyltransferase (G3POA_BS)
   0.07 Iso C170 CoA C38H64N7O17P3S1 + 0.17 Anteiso C170 CoA C38H64N7O17P3S1 + 0.01 Iso C140 CoA C35H58N7O17P3S1 + 0.2 Iso C150 CoA C36H60N7O17P3S1 + 0.34 Anteiso C150 CoA C36H60N7O17P3S1 + 0.05 Iso C160 CoA C37H62N7O17P3S1 + Glycerol 3-phosphate + 0.1 Palmitoyl-CoA (n-C16:0CoA) + 0.03 Stearyl CoA n C180CoA + 0.03 Tetradecanoyl-CoA (n-C14:0CoA) => 0.01 1 Acyl sn glycerol 3 phsophate + CoA  (cytosol)

15. Fatty acid  CoA ligase  Iso C150 (FACOAL150_ISO)
   ATP + CoA + Fatty acid (Iso-C15:0) <=> AMP + Iso C150 CoA C36H60N7O17P3S1 + Diphosphate  (cytosol)
   Genes: BHNFPM_01655 or BHNFPM_02506 or BHNFPM_03170 or BHNFPM_04383

16. Fatty acid  CoA ligase  anteiso C150 (FACOAL150_anteiso)
   ATP + CoA + Fatty acid (Anteiso-C15:0) <=> AMP + Anteiso C150 CoA C36H60N7O17P3S1 + Diphosphate  (cytosol)
   Genes: BHNFPM_01655 or BHNFPM_02506 or BHNFPM_03170 or BHNFPM_04383

17. Fatty acid  CoA ligase  Iso C160 (FACOAL160_ISO)
   ATP + CoA + Fatty acid (iso-C16:0) <=> AMP + Iso C160 CoA C37H62N7O17P3S1 + Diphosphate  (cytosol)
   Genes: BHNFPM_01655 or BHNFPM_02506 or BHNFPM_03170 or BHNFPM_04383

18. Fatty acid  CoA ligase  Iso C170 (FACOAL170_ISO)
   ATP + CoA + Fatty acid (Iso-C17:0) <=> AMP + Iso C170 CoA C38H64N7O17P3S1 + Diphosphate  (cytosol)
   Genes: BHNFPM_01655 or BHNFPM_02506 or BHNFPM_03170 or BHNFPM_04383

19. Fatty acid  CoA ligase  anteiso C170 (FACOAL170_anteiso)
   ATP + CoA + Fatty acid (Anteiso-C17:0) <=> AMP + Anteiso C170 CoA C38H64N7O17P3S1 + Diphosphate  (cytosol)
   Genes: BHNFPM_01655 or BHNFPM_02506 or BHNFPM_03170 or BHNFPM_04383

20. 3 hydroxyacyl CoA dehydrogenase  acetoacetyl CoA (HACD1_1), EC 1.1.1.35
   Acetoacetyl-CoA + H+ + NADH <=> S 3 Hydroxybutyryl CoA + NAD+  (cytosol)
   Genes: BHNFPM_03513 or BHNFPM_04192

21. 3 hydroxyacyl CoA dehydratase  3 hydroxybutanoyl CoA (ECOAH1_1), EC 4.2.1.150, 4.2.1.17, 4.2.1.55
   S 3 Hydroxybutyryl CoA <=> Crotonoyl-CoA + H2O  (cytosol)
   Genes: BHNFPM_01656 or BHNFPM_03168

22. 3 hydroxyacyl CoA dehydrogenase (HACOADr)
   3-Hydroxy-2-methylpropanoate + NAD+ => H+ + S Methylmalonate semialdehyde + NADH  (cytosol)
   Genes: BHNFPM_03513

23. B-ketoacyl synthetase (n-C14:0) (KAS2), EC 2.3.1.41
   Acetyl-CoA + 17 H+ + 6 Malonyl CoA + 12 NADPH => 6 CO2 + 7 CoA + 5 H2O + 12 NADP+ + Tetradecanoate (n-C14:0)  (cytosol)
   Genes: (BHNFPM_00732 and BHNFPM_01484 and BHNFPM_01716 and BHNFPM_01717 and BHNFPM_01748) or (BHNFPM_01999 and BHNFPM_02000 and BHNFPM_01484 and BHNFPM_01717 and BHNFPM_01748 and BHNFPM_04112)